Cardiolipin Biosynthesis CL(16:1(9Z)/18:2(9Z,11Z)/18:1(9Z)/20:4(5Z,8Z,11Z,14Z)) (SMP0284524)

Organism: Mus musculus
Category: Metabolite Pathway / Metabolic
Propagated by homology from SMP0210200

Summary:
Cardiolipin (CL) is an important component of the inner mitochondrial membrane where it constitutes about 20% of the total lipid composition. It is essential for the optimal function of numerous enzymes that are involved in mitochondrial energy metabolism (Wikipedia). Cardiolipin biosynthesis occurs mainly in the mitochondria, but there also exists an alternative synthesis route for CDP-diacylglycerol that takes place in the endoplasmic reticulum. This second route may supplement this pathway. All membrane-localized enzymes are coloured dark green in the image. First, dihydroxyacetone phosphate (or glycerone phosphate) from glycolysis is used by the cytosolic enzyme glycerol-3-phosphate dehydrogenase [NAD(+)] to synthesize sn-glycerol 3-phosphate. Second, the mitochondrial outer membrane enzyme glycerol-3-phosphate acyltransferase esterifies an acyl-group to the sn-1 position of sn-glycerol 3-phosphate to form 1-acyl-sn-glycerol 3-phosphate (lysophosphatidic acid or LPA). Third, the enzyme 1-acyl-sn-glycerol-3-phosphate acyltransferase converts LPA into phosphatidic acid (PA or 1,2-diacyl-sn-glycerol 3-phosphate) by esterifying an acyl-group to the sn-2 position of the glycerol backbone. PA is then transferred to the inner mitochondrial membrane to continue cardiolipin synthesis. Fourth, magnesium-dependent phosphatidate cytidylyltransferase catalyzes the conversion of PA into CDP-diacylglycerol. Fifth, CDP-diacylglycerol--glycerol-3-phosphate 3-phosphatidyltransferase synthesizes phosphatidylglycerophosphate (PGP). Sixth, phosphatidylglycerophosphatase and protein-tyrosine phosphatase dephosphorylates PGP to form phosphatidylglycerol (PG). Last, cardiolipin synthase catalyzes the synthesis of cardiolipin by transferring a phosphatidyl group from a second CDP-diacylglycerol to PG. It requires a divalent metal cation cofactor.

References:
PMID 3027100, PMID 3755721, PMID 3015943, PMID 1721057, PMID 16682971, PMID 16141072